Pyrimidine metabolism in Gardnerella vaginalis
Subsystem of 2702.484 (emmamglass/bacterialvaginosis_interactions), a genome-scale metabolic model of Gardnerella vaginalis. It holds 34 reactions and 34 genes.
The model file names no subsystems; reactions are grouped by the subsystem or pathway that their identifiers have in BiGG, VMH, KEGG or MetaCyc, so a group may be only a fragment of its pathway.
Identifiers like gva:HMPREF0424_0925 are KEGG genes, often of other species, which seem to stand in for this genome's matching genes.

1. ODCase, EC 4.1.1.23
   Orotidylic acid + H+ -> CO2 + UMP  (cytosol)
   Genes: gva:HMPREF0424_0925 or gva:HMPREF0424_0916

2. Ump Kinase, EC 2.7.4.14, 2.7.4.22, 2.7.4.4
   ATP + H+ + UMP <-> ADP + UDP  (cytosol)
   Genes: ske:Sked_19860 or gva:HMPREF0424_0807

3. Rxnqt-4150, EC 3.1.3.5
   H2O + UMP -> Phosphate + Uridine  (cytosol)
   Genes: bana:BARAN1_0251

4. Uridine:Phosphate Alpha-D-Ribosyltransferase, EC 2.4.2.2, 2.4.2.3
   Uridine + Phosphate <-> Uracil + Ribose 1-phosphate  (cytosol)
   Genes: psyt:DSAG12_03462

5. deoxyuridine:orthophosphate 2-deoxy-D-ribosyltransferase, EC 2.4.2.1, 2.4.2.23, 2.4.2.3
   Phosphate + Deoxyuridine <-> Uracil + deoxyribose-1-phosphate  (cytosol)
   Genes: psyt:DSAG12_03462

6. UMP diphosphorylase, EC 2.4.2.9
   Uracil + PRPP -> PPi + H+ + UMP  (cytosol)
   Genes: gva:HMPREF0424_0079

7. dTTP:uridine 5'-phosphotransferase, EC 2.7.1.48
   Uridine + TTP <-> H+ + UMP + dTDP  (cytosol)

8. Thymidylate Kinase, EC 2.7.4.12, 2.7.4.13, 2.7.4.9
   dTMP + ATP + H+ <-> dTDP + ADP  (cytosol)
   Genes: gva:HMPREF0424_1272

9. Dctp Deaminase, EC 3.5.4.13
   dCTP + H2O + H+ <-> dUTP + NH3  (cytosol)
   Genes: gva:HMPREF0424_1348

10. Dutp Pyrophosphatase, EC 3.6.1.19, 3.6.1.23
   H2O + dUTP -> PPi + 2 H+ + dUMP  (cytosol)
   Genes: cst:CLOST_0588 or gva:HMPREF0424_0703 or gva:HMPREF0424_0340

11. ATP:dUMP phosphotransferase, EC 2.7.4.4, 2.7.4.9
   dUMP + ATP + H+ <-> dUDP + ADP  (cytosol)
   Genes: gva:HMPREF0424_1272

12. 2'-Deoxyuridine 5'-diphosphate:oxidized-thioredoxin, EC 1.17.4.1
   UDP + trdrd <-> H2O + dUDP + trdox  (cytosol)
   Genes: kcr:Kcr_0134 or gva:HMPREF0424_0177 or jpo:G7058_09485 or gva:HMPREF0424_0176

13. Atp:Dudp Phosphotransferase, EC 2.7.4.6
   ATP + dUDP <-> ADP + dUTP  (cytosol)

14. Thioredoxin Reductase (Nadph), EC 1.6.4.5, 1.8.1.9
   NADPH + H+ + trdox <-> NADP + trdrd  (cytosol)
   Genes: myv:G155_14230 or ffa:FFWV33_10370 or sfu:Sfum_3874 or gva:HMPREF0424_0054

15. 2'-Deoxycytidine diphosphate:oxidized-thioredoxin 2'-oxidoreductase, EC 1.17.4.1
   CDP + trdrd <-> dCDP + H2O + trdox  (cytosol)
   Genes: kcr:Kcr_0134 or gva:HMPREF0424_0177 or jpo:G7058_09485 or gva:HMPREF0424_0176

16. Cytidylate Kinase, EC 2.7.4.14, 2.7.4.25
   dCMP + ATP + H+ <-> ADP + dCDP  (cytosol)
   Genes: ske:Sked_19860

17. 5,10-Methylenetetrahydrofolate:dUMP C-methyltransferase, EC 2.1.1.45
   5-10-Methylenetetrahydrofolate + dUMP -> dTMP + Dihydrofolate  (cytosol)
   Genes: gva:HMPREF0424_0404

18. 5'-nucleotidase (dTMP), EC 3.1.3.35, 3.1.3.5
   H2O + dTMP -> Thymidine + Phosphate  (cytosol)
   Genes: bana:BARAN1_0251

19. 5'-Nucleotidase (Dump), EC 3.1.3.5
   H2O + dUMP -> Phosphate + Deoxyuridine  (cytosol)
   Genes: bana:BARAN1_0251

20. OPRT, EC 2.4.2.10
   PPi + H+ + Orotidylic acid <-> PRPP + Orotate  (cytosol)
   Genes: gva:HMPREF0424_0921 or bla:BLA_0674

21. (S)-dihydroorotate:quinone oxidoreductase, EC 1.3.5.2
   S-Dihydroorotate + Chinone <-> Orotate + Quinol  (cytosol)
   Genes: gva:HMPREF0424_0305

22. (S)-Dihydroorotate:Nad+ Oxidoreductase, EC 1.3.1.14, 1.3.3.2
   NAD + S-Dihydroorotate <-> NADH + H+ + Orotate  (cytosol)
   Genes: gva:HMPREF0424_0923

23. ATP:pseudouridine 5'-phosphotransferase, EC 2.7.1.83
   Pseudouridine + ATP <-> Pseudouridine 5'-phosphate + ADP + H+  (cytosol)
   Genes: gva:HMPREF0424_0317

24. CARBPSYN-RXN, EC 6.3.5.5
   H2O + 2 ATP + L-Glutamine + H2CO3 -> Carbamoylphosphate + 2 ADP + Phosphate + L-Glutamate + 2 H+  (cytosol)
   Genes: gva:HMPREF0424_0918 or haxi:HAALTHF_04080n or gva:HMPREF0424_0917

25. ASPCARBTRANS-RXN, EC 2.1.3.2
   L-Aspartate + Carbamoylphosphate -> Phosphate + H+ + N-Carbamoyl-L-aspartate  (cytosol)
   Genes: gva:HMPREF0424_0927

26. Dihydroorotase, EC 3.5.2.3
   N-Carbamoyl-L-aspartate + H+ <-> H2O + S-Dihydroorotate  (cytosol)
   Genes: gva:HMPREF0424_0926

27. Cytidylate Kinase, EC 2.7.4.14, 2.7.4.25
   ATP + CMP + H+ <-> ADP + CDP  (cytosol)
   Genes: ske:Sked_19860

28. P1,P4-Bis(5'-Uridyl)-Tetraphosphate Uridylohydrolase, EC 3.6.1.17
   UppppU + H2O -> UTP + H+ + UMP  (cytosol)
   Genes: pas:Pars_2202

29. CTP aminohydrolase, EC 3.5.4.13
   CTP + H2O + H+ <-> NH3 + UTP  (cytosol)
   Genes: gva:HMPREF0424_1348

30. CTP synthase, EC 6.3.4.2
   H2O + ATP + L-Glutamine + UTP -> ADP + Phosphate + L-Glutamate + CTP + 2 H+  (cytosol)
   Genes: gva:HMPREF0424_0382

31. Utp:Ammonia Ligase (Adp-Forming), EC 6.3.4.2
   ATP + NH3 + UTP -> ADP + Phosphate + CTP + 2 H+  (cytosol)
   Genes: gva:HMPREF0424_0382

32. 5'-Nucleotidase (Dcmp), EC 3.1.3.-, 3.1.3.5
   H2O + dCMP -> Deoxycytidine + Phosphate  (cytosol)
   Genes: bana:BARAN1_0251

33. Cytidine-5'-Monophosphate Phosphohydrolase, EC 3.1.3.5, 3.1.3.91
   H2O + CMP -> Cytidine + Phosphate  (cytosol)
   Genes: bana:BARAN1_0251

34. Cytidine-5'-Monophosphate Phosphoribohydrolase, EC 3.2.2.10
   H2O + CMP <-> Cytosine + alpha-D-Ribose 5-phosphate  (cytosol)
   Genes: xpo:XPG1_2741